Nicotinate and nicotinamide metabolism in Bifidobacterium thermophilum RBL67
Subsystem of KBase model GCF_000347695.1, a genome-scale metabolic model of Bifidobacterium thermophilum RBL67. It holds 9 reactions and 10 genes.
The model file names no subsystems; reactions are grouped by the subsystem or pathway that their identifiers have in BiGG, VMH, KEGG or MetaCyc, so a group may be only a fragment of its pathway.

1. NADPH:NAD+ oxidoreductase (B-specific), EC 1.6.1.1, 1.6.1.2, 1.6.1.3
   NAD + NADPH <-> NADH + NADP  (cytosol)
   Genes: (D805_RS04455 and D805_RS04450) or D805_RS04460

2. ATP:NAD+ 2'-phosphotransferase, EC 2.7.1.23
   ATP + NAD <-> NADP + ADP + H+  (cytosol)
   Genes: D805_RS08180

3. L-aspartate:oxygen oxidoreductase, EC 1.4.3.16
   O2 + L-Aspartate -> H2O2 + H+ + Iminoaspartate  (cytosol)
   Genes: D805_RS06020

4. glycerone phosphate:iminosuccinate alkyltransferase (cyclizing), EC 2.5.1.72
   Glycerone-phosphate + Iminoaspartate -> 2 H2O + Phosphate + Quinolinate  (cytosol)
   Genes: D805_RS06015

5. Nicotinate-nucleotide:pyrophosphate phosphoribosyltransferase (carboxylating), EC 2.4.2.19
   H+ + PRPP + Quinolinate -> CO2 + PPi + Nicotinate ribonucleotide  (cytosol)
   Genes: D805_RS06025

6. ATP:nicotinamide-nucleotide adenylyltransferase, EC 2.7.7.1, 2.7.7.18
   ATP + Nicotinate ribonucleotide <-> PPi + Deamido-NAD  (cytosol)
   Genes: D805_RS08145

7. Deamido-NAD+:L-glutamine amido-ligase (AMP-forming), EC 6.3.5.1
   H2O + ATP + L-Glutamine + Deamido-NAD -> NAD + PPi + AMP + L-Glutamate + 2 H+  (cytosol)
   Genes: D805_RS03415

8. deamido-NAD+:ammonia ligase (AMP-forming), EC 6.3.1.5, 6.3.5.1
   ATP + NH3 + Deamido-NAD -> NAD + PPi + AMP + 2 H+  (cytosol)
   Genes: D805_RS03415

9. Nicotinate D-ribonucleotide:diphosphate phosphoribosyltransferase, EC 2.4.2.11
   PPi + Nicotinate ribonucleotide <-> PRPP + Niacin  (cytosol)
   Genes: D805_RS01430

Genes: D805_RS06015, D805_RS03415, D805_RS06025, D805_RS08145, D805_RS04455, D805_RS04450, D805_RS04460, D805_RS01430, D805_RS08180, D805_RS06020